Terpenoid backbone biosynthesis in Bradyrhizobium japonicum (strain USDA 110)
Subsystem of Path2Models BMID000000140454, a genome-scale metabolic model of Bradyrhizobium japonicum (strain USDA 110). It holds 16 reactions and 37 genes.
The model assigns no subsystems; reactions are grouped by the KEGG pathway of their KEGG reaction, so a group may be only a fragment of its pathway. Arrows are two-way because the pipeline did not curate directions.

1. Acetyl-CoA:acetyl-CoA C-acetyltransferase (MNXR341_i), EC 2.3.1.16, 2.3.1.9
   CoA + acetoacetyl-CoA(4-) ⇌ 2 acetyl-CoA(4-)  (intracellular)
   Genes: bll0226 or bll2936 or bll3949 or bll5335 or bll6176 or bll7400 or bll7819 or blr1159 or blr2427 or blr3724 or blr3924 or blr7806
   KEGG R00238

2. 1-Deoxy-D-xylulose-5-phosphate pyruvate-lyase (carboxylating) (MNXR1819_i), EC 2.2.1.7
   H(+) + pyruvate + D-glyceraldehyde 3-phosphate ⇌ CO(2) + 1-deoxy-D-xylulose 5-phosphate(2-)  (intracellular)
   Genes: bll2651 or MetaCyc_GJEJ_2674_MONOMER
   KEGG R05636

3. 1-Deoxy-D-xylulose-5-phosphate isomeroreductase (MNXR1818_i), EC 1.1.1.267
   H(+) + NADPH + 1-deoxy-D-xylulose 5-phosphate(2-) ⇌ 2-C-methyl-D-erythritol 4-phosphate(2-) + NADP(+)  (intracellular)
   Genes: bll4855 or MetaCyc_GJEJ_4888_MONOMER
   KEGG R05688

4. CTP: 2-C-Methyl-D-erythritol 4-phosphate cytidylyltransferase (MNXR3483_i), EC 2.7.7.60
   H(+) + diphosphate(3-) + 4-CDP-2-C-methyl-D-erythritol(2-) ⇌ H(+) + 2-C-methyl-D-erythritol 4-phosphate(2-) + CTP(3-)  (intracellular)
   Genes: bll4485 or MetaCyc_GJEJ_4516_MONOMER
   KEGG R05633

5. dimethyallyl diphosphate:NADP+ oxidoreductase (MNXR57608_i), EC 1.17.1.2
   Dimethylallyl diphosphate + H2O + NADP(+) ⇌ H(+) + NADPH + 1-hydroxy-2-methyl-2-(E)-butenyl 4-diphosphate  (intracellular)
   Genes: bll3007 or blr1314 or MetaCyc_GJEJ_1326_MONOMER or MetaCyc_GJEJ_3031_MONOMER
   KEGG R07219

6. (E)-4-hydroxy-3-methylbut-2-en-1-yl-diphosphate:oxidized ferredoxin oxidoreductase (hydrating) (MNXR57061_i), EC 1.17.7.1
   H(+) + 2-C-methyl-D-erythritol 2,4-cyclic diphosphate(2-) + 2 reduced ferredoxin ⇌ 2 oxidized ferredoxin + H2O + 1-hydroxy-2-methyl-2-(E)-butenyl 4-diphosphate  (intracellular)
   Genes: blr0936 or MetaCyc_GJEJ_945_MONOMER
   KEGG R08689

7. R08210 (MNXR55241_i), EC 1.17.1.2
   Dimethylallyl diphosphate + H2O + NAD(+) ⇌ H(+) + NADH(2-) + 1-hydroxy-2-methyl-2-(E)-butenyl 4-diphosphate  (intracellular)
   Genes: bll3007 or blr1314
   KEGG R08210

8. isopentenyl-diphosphate:NAD(P)+ oxidoreductase (MNXR57060_i), EC 1.17.1.2
   H2O + NADP(+) + Isopentenyl diphosphate ⇌ H(+) + NADPH + 1-hydroxy-2-methyl-2-(E)-butenyl 4-diphosphate  (intracellular)
   Genes: bll3007 or blr1314 or MetaCyc_GJEJ_1326_MONOMER or MetaCyc_GJEJ_3031_MONOMER
   KEGG R05884

9. isopentenyl-diphosphate:NAD+ oxidoreductase (MNXR55660_i), EC 1.17.1.2
   H2O + NAD(+) + Isopentenyl diphosphate ⇌ H(+) + NADH(2-) + 1-hydroxy-2-methyl-2-(E)-butenyl 4-diphosphate  (intracellular)
   Genes: bll3007 or blr1314
   KEGG R08209

10. ATP:4-(Cytidine 5'-diphospho)-2-C-methyl-D-erythritol 2-phosphotransferase (MNXR1102_i), EC 2.7.1.148
   H(+) + 4-CDP-2-C-methyl-D-erythritol 2-phosphate + ADP ⇌ 4-CDP-2-C-methyl-D-erythritol(2-) + ATP  (intracellular)
   Genes: blr2526 or MetaCyc_GJEJ_2548_MONOMER
   KEGG R05634

11. 2-Phospho-4-(cytidine 5'-diphospho)-2-C-methyl-D-erythritol CMP-lyase (cyclizing) (MNXR3474_i), EC 4.6.1.12
   4-CDP-2-C-methyl-D-erythritol 2-phosphate ⇌ 2-C-methyl-D-erythritol 2,4-cyclic diphosphate(2-) + CMP  (intracellular)
   Genes: bll4485 or MetaCyc_GJEJ_4516_MONOMER
   KEGG R05637

12. Isopentenyl-diphosphate delta3-delta2-isomerase (MNXR55657_i), EC 5.3.3.2
   Dimethylallyl diphosphate ⇌ Isopentenyl diphosphate  (intracellular)
   KEGG R01123

13. GPPSYN-RXN (MNXR55238_i), EC 2.5.1.1, 2.5.1.10, 2.5.1.29
   Dimethylallyl diphosphate + Isopentenyl diphosphate ⇌ Geranyl diphosphate + diphosphate(3-)  (intracellular)
   Genes: bll0946 or blr2148 or MetaCyc_GJEJ_2168_MONOMER
   KEGG R01658

14. Geranyl-diphosphate:isopentenyl-diphosphate geranyltrans-transferase (MNXR55607_i), EC 2.5.1.1, 2.5.1.10, 2.5.1.29
   Geranyl diphosphate + Isopentenyl diphosphate ⇌ diphosphate(3-) + Farnesyl diphosphate  (intracellular)
   Genes: bll0946 or blr2148 or MetaCyc_GJEJ_2168_MONOMER or MetaCyc_GJEJ_955_MONOMER
   KEGG R02003

15. (2E,6E)-farnesyl-diphosphate:isopentenyl-diphosphate cistransferase (adding 8 isopentenyl units) (MNXR55990_i), EC 2.5.1.31
   Farnesyl diphosphate + 8 Isopentenyl diphosphate ⇌ 8 diphosphate(3-) + Undecaprenyl diphosphate  (intracellular)
   Genes: bll4857 or blr0852 or MetaCyc_GJEJ_860_MONOMER or MetaCyc_GJEJ_2128_MONOMER or MetaCyc_GJEJ_4890_MONOMER
   KEGG R06447

16. (2E,6E)-farnesyl-diphosphate:isopentenyl-diphosphate farnesyltranstransferase (adding 5 isopentenyl units) (MNXR55805_i), EC 2.5.1.90
   Farnesyl diphosphate + 5 Isopentenyl diphosphate ⇌ 5 diphosphate(3-) + all-trans-Octaprenyl diphosphate  (intracellular)
   Genes: bll2532 or MetaCyc_GJEJ_2553_MONOMER
   KEGG R09248